L-lysine degradation I in an organism or community that the file does not name
Subsystem of output_pathwaytools_ec042 (PaulineGHG/aucomana), a genome-scale metabolic model of an organism or community that the file does not name. It holds 3 reactions and 4 genes.

1. lysine decarboxylase, inducible (LYSDECARBOX-RXN)
   L-lysine + H+ → cadaverine + CO2  (cytosol)
   Genes: (EC042_4497) or (EC042_0184)

2. putrescine aminotransferase (RXN0-7317)
   cadaverine + 2-oxoglutarate ⇌ 5-aminopentanal + glutamate  (cytosol)
   Genes: EC042_3366

3. gamma-aminobutyraldehyde dehydrogenase (RXN0-7318)
   5-aminopentanal + NAD+ + H2O → 5-aminopentanoate + NADH + 2 H+  (cytosol)
   Genes: EC042_1572